Cardiolipin Biosynthesis CL(14:1(9Z)/14:1(9Z)/16:0/18:1(9Z)) (SMP0009735, PW010593)

Organism: Saccharomyces cerevisiae
Category: Metabolite Pathway / Metabolic

Description:
The biosynthesis of cardiolipin (CL) begins in the endoplasmic reticulum. Glycerone phosphate interacts with an NADPH resulting in the release of NADP and glycerol 3-phosphate. Glycerol 3-phosphate reacts with glycerol-3-phosphate O-acyltransferase resulting in the release of 1-acyl-sn-glycerol 3-phosphate (lysophosphatidic acid or LysoPA). The resulting compound reacts with an acyl-CoA via lysophosphatidate acyltransferase, resulting in the release of a phosphatidic acid (PA or 1,2-diacyl-sn-glycerol 3-phosphate). Phosphatidic acid is transported to the mitochondrial outer membrane. Once in, it gets transported into the mitochondrial inner membrane. The phosphatidic acid reacts with cytidine triphosphate through a phosphatidate cytidyltransferase resulting in the release of a CDP-diacylglycerol (CDP-DG). The resulting compound reacts with a glycerol 3-phosphate through a CDP-diacylglycerol-glycerol-3-phosphate 3-phosphatidyltransferase resulting in the release of cytidine monophosphate and phosphatidylglycerophosphate (PGP). PGP reacts with phosphatidylglycerophosphatase GEP4 resulting in the release of phosphatidylglycerol (PG). PG reacts with a CDP-DG through a cardiolipin synthase resulting in the release of CL and cytidine monophosphate. Cardiolipin remodelling begins with the removal of an acyl chain to form 1-monolysocardiolipin (1-MLCL) via the lipase Cld1p. This is followed by the enzyme Taz1p transferring an acyl chain from a phospholipid (e.g. phosphatidylcholine) to reform cardiolipin.

Proteins:
Glycerol-3-phosphate O-acyltransferase 2 (GPT2, P36148); Glycerol-3-phosphate O-acyltransferase 1 (SCT1, P32784); acyl-CoA:lyso-phospholipid acyltransferase (ALE1, Q08548); Probable 1-acyl-sn-glycerol-3-phosphate acyltransferase (SLC1, P33333); Lipase 4 (TGL4, P36165); Lysophosphatidic acid:oleoyl-CoA acyltransferase 1 (LOA1, Q06508); Lipase 5 (TGL5, Q12043); CDP-diacylglycerol--glycerol-3-phosphate 3-phosphatidyltransferase (PGS1, P25578); Phosphatidate cytidylyltransferase, mitochondrial (TAM41, P53230); Phosphatidylglycerophosphatase GEP4, mitochondrial (GEP4, P38812); Protein UPS1, mitochondrial (UPS1, Q05776); Mitochondrial distribution and morphology protein 34 (MDM34, P53083); Phosphatidate cytidylyltransferase (CDS1, P38221); Mitochondrial distribution and morphology protein 35 (MDM35, O60200); Maintenance of mitochondrial morphology protein 1 (MMM1, P41800); Mitochondrial distribution and morphology protein 10 (MDM10, P18409); Mitochondrial distribution and morphology protein 12 (MDM12, Q92328); Cardiolipin synthase (CMP-forming) (CRD1, Q07560); lipase Cldp1 (CENPK1137D_3078, N1P9W4); transacylase Taz1p (CENPK1137D_1833, N1NWI7)

Metabolites:
(2E)-Hexadecenoyl-CoA; 1-MLCL(0:0/14:1(9Z)/14:1(9Z)/16:0); 1-palmitoylglycerol 3-phosphate; 2-MLCL(14:1(9Z)/14:1(9Z)/16:0/0:0); CDP-DG(14:1(9Z)/14:1(9Z)); CDP-DG(16:0/18:1(9Z)); CL(14:1(9Z)/14:1(9Z)/16:0/18:1(9Z)); Coenzyme A; Cytidine monophosphate; Cytidine triphosphate; Glycerol 3-phosphate; Glycerone phosphate; Hydrogen Ion; NADP; NADPH; PA(14:1(9Z)/14:1(9Z)); PG(16:0/16:0); PGP(16:0/16:0); Palmityl-CoA; Phosphate; Pyrophosphate; Water

Reactions:
1. Hydrogen Ion + Glycerone phosphate + NADPH => NADP + Glycerol 3-phosphate
2. (2E)-Hexadecenoyl-CoA + Glycerol 3-phosphate => Coenzyme A + 1-palmitoylglycerol 3-phosphate; catalyst: Glycerol-3-phosphate O-acyltransferase (GPT2, SCT1)
3. Palmityl-CoA + 1-palmitoylglycerol 3-phosphate => Coenzyme A + PA(14:1(9Z)/14:1(9Z)); catalyst: oleoyl-CoA: lysophosphatidate acyltransferase (LOA1, ALE1, TGL4, SLC1, TGL5)
4. Transport: PA(14:1(9Z)/14:1(9Z)) [Mitochondrial Outer Membrane] => PA(14:1(9Z)/14:1(9Z)) [Inner Membrane]; transporter: Ups1/Mdm35p heterodimer (UPS1, MDM35)
5. Transport: PA(14:1(9Z)/14:1(9Z)) [Endoplasmic Reticulum] => PA(14:1(9Z)/14:1(9Z)) [Mitochondrial Outer Membrane]; transporter: ERMES COMPLEX (MMM1, MDM12, MDM10, MDM34)
6. Cytidine triphosphate + Hydrogen Ion + PA(14:1(9Z)/14:1(9Z)) => CDP-DG(14:1(9Z)/14:1(9Z)) + Pyrophosphate; catalyst: Phosphatidate cytidylyltransferase (CDS1, TAM41); EC 2.7.7.41
7. CDP-DG(14:1(9Z)/14:1(9Z)) + Glycerol 3-phosphate => Cytidine monophosphate + PGP(16:0/16:0) + Hydrogen Ion; catalyst: CDP-diacylglycerol--glycerol-3-phosphate 3-phosphatidyltransferase (PGS1); EC 2.7.8.5
8. Water + PGP(16:0/16:0) => PG(16:0/16:0) + Phosphate; catalyst: Phosphatidylglycerophosphatase GEP4, mitochondrial (GEP4); EC 3.1.3.27
9. PG(16:0/16:0) + CDP-DG(16:0/18:1(9Z)) => Cytidine monophosphate + CL(14:1(9Z)/14:1(9Z)/16:0/18:1(9Z)) + Hydrogen Ion; catalyst: Cardiolipin synthase (CMP-forming) (CRD1); EC 2.7.8.41
10. CL(14:1(9Z)/14:1(9Z)/16:0/18:1(9Z)) => CL(14:1(9Z)/14:1(9Z)/16:0/18:1(9Z)) (the change is not specified)
11. CL(14:1(9Z)/14:1(9Z)/16:0/18:1(9Z)) => 1-MLCL(0:0/14:1(9Z)/14:1(9Z)/16:0); catalyst: lipase Cldp1 (CENPK1137D_3078)
12. 1-MLCL(0:0/14:1(9Z)/14:1(9Z)/16:0) => 2-MLCL(14:1(9Z)/14:1(9Z)/16:0/0:0)
13. 2-MLCL(14:1(9Z)/14:1(9Z)/16:0/0:0) => 2-MLCL(14:1(9Z)/14:1(9Z)/16:0/0:0) (the change is not specified)
14. 2-MLCL(14:1(9Z)/14:1(9Z)/16:0/0:0) => CL(14:1(9Z)/14:1(9Z)/16:0/18:1(9Z)); catalyst: transacylase Taz1p (CENPK1137D_1833)

References:
PMID 8196651, PMID 7961476, PMID 15210723, PMID 7476212, PMID 8789261, PMID 9169874, PMID 11544256, PMID 8196765, PMID 24374639, PMID 7608137, PMID 1332308, PMID 8972579, PMID 8203164